Path2Models BMID000000140987: Phenylalanine, tyrosine and tryptophan biosynthesis
Organism: Staphylococcus aureus subsp. aureus VC40
29 reactions and 19 genes.
The model assigns no subsystems; reactions are grouped by the KEGG pathway of their KEGG reaction, so a group may be only a fragment of its pathway. Arrows are two-way because the pipeline did not curate directions.

1. L-serine hydro-lyase [adding 1-C-(indol-3-yl)glycerol 3-phosphate; L-tryptophan and glyceraldehyde-3-phosphate-forming] (MNXR5139_i), EC 4.2.1.20
   H2O + D-glyceraldehyde 3-phosphate + L-tryptophan zwitterion <-> L-serine + (1S,2R)-1-C-(indol-3-yl)glycerol 3-phosphate(2-)  (intracellular)
   Genes: SAVC_06110 or SAVC_06115
   KEGG R02722

2. (1S,2R)-1-C-(indol-3-yl)glycerol 3-phosphate D-glyceraldehyde-3-phosphate-lyase (MNXR5141_i), EC 4.1.2.8, 4.2.1.20
   indole + D-glyceraldehyde 3-phosphate <-> (1S,2R)-1-C-(indol-3-yl)glycerol 3-phosphate(2-)  (intracellular)
   Genes: SAVC_06115
   KEGG R02340

3. 1-(2-Carboxyphenylamino)-1-deoxy-D-ribulose-5-phosphate carboxy-lyase(cyclizing) (MNXR3091_i), EC 4.1.1.48
   H(+) + 1-(2-carboxylatophenylamino)-1-deoxy-D-ribulose 5-phosphate(3-) <-> CO(2) + H2O + (1S,2R)-1-C-(indol-3-yl)glycerol 3-phosphate(2-)  (intracellular)
   Genes: SAVC_06100
   KEGG R03508

4. prephenate hydro-lyase (decarboxylating; phenylpyruvate-forming) (MNXR4404_i), EC 1.3.1.12, 4.2.1.51, 4.2.1.91
   H(+) + prephenate <-> CO(2) + H2O + keto-phenylpyruvate  (intracellular)
   Genes: SAVC_08840
   KEGG R01373

5. L-arogenate hydro-lyase (decarboxylating; L-phenylalanine-forming) (MNXR8552_i), EC 4.2.1.51, 4.2.1.91
   H(+) + L-arogenate(1-) <-> CO(2) + H2O + L-phenylalanine  (intracellular)
   Genes: SAVC_08840
   KEGG R00691

6. Prephenate:NAD+ oxidoreductase(decarboxylating) (MNXR4402_i), EC 1.3.1.12, 1.3.1.43, 1.3.1.52
   prephenate + NAD(+) <-> NADH(2-) + CO(2) + 3-(4-hydroxyphenyl)pyruvate  (intracellular)
   Genes: SAVC_06075
   KEGG R01728

7. L-tyrosine:2-oxoglutarate aminotransferase (MNXR32524_i), EC 2.6.1.1, 2.6.1.5, 2.6.1.57, 2.6.1.9
   2-oxoglutarate + L-tyrosine zwitterion <-> 3-(4-hydroxyphenyl)pyruvate + L-glutamate  (intracellular)
   Genes: SAVC_03250 or SAVC_12260
   KEGG R00734

8. Prephenate:NADP+ oxidoreductase(decarboxylating) (MNXR4403_i), EC 1.3.1.13, 1.3.1.43
   CO(2) + 3-(4-hydroxyphenyl)pyruvate + NADPH <-> NADP(+) + prephenate  (intracellular)
   Genes: SAVC_06075
   KEGG R01730

9. Shikimate:NADP+ 3-oxidoreductase (MNXR55917_i), EC 1.1.1.25, 1.1.1.282
   H(+) + NADPH + 3-Dehydroshikimate <-> NADP(+) + shikimate  (intracellular)
   Genes: SAVC_07235
   KEGG R02413

10. ATP:shikimate 3-phosphotransferase (MNXR4842_i), EC 2.7.1.71
   H(+) + 3-phosphoshikimate + ADP <-> ATP + shikimate  (intracellular)
   Genes: SAVC_06935
   KEGG R02412

11. Shikimate:pyrroloquinoline-quinone 3-oxidoreductase (MNXR59365_i), EC 1.1.5.8, 1.1.99.25
   3-Dehydroshikimate + pyrroloquinoline quinol(3-) <-> pyrroloquinoline quinone + shikimate  (intracellular)
   Genes: SAVC_07235
   KEGG R02415

12. shikimate:NAD+ 3-oxidoreductase (MNXR56274_i), EC 1.1.1.-, 1.1.1.25, 1.1.1.282
   H(+) + NADH(2-) + 3-Dehydroshikimate <-> shikimate + NAD(+)  (intracellular)
   Genes: SAVC_07235
   KEGG R06847

13. L-phenylalanine:NAD+ oxidoreductase (deaminating) (MNXR7121_i), EC 1.4.1.20, 1.4.1.9
   H2O + NAD(+) + L-phenylalanine <-> H(+) + NADH(2-) + NH4(+) + keto-phenylpyruvate  (intracellular)
   Genes: SAVC_03250 or SAVC_12260
   KEGG R00688

14. chorismate pyruvate-lyase (amino-accepting; anthranilate-forming) (MNXR729_i), EC 4.1.3.27
   H(+) + anthranilate + H2O + pyruvate <-> NH4(+) + chorismate(2-)  (intracellular)
   Genes: SAVC_06085 or SAVC_06090
   KEGG R00985

15. 5-O-(1-Carboxyvinyl)-3-phosphoshikimate phosphate-lyase (chorismate-forming) (MNXR1160_i), EC 4.2.3.5
   chorismate(2-) + phosphate <-> 5-O-(1-carboxylatovinyl)-3-phosphonatoshikimate  (intracellular)
   Genes: SAVC_06585
   KEGG R01714

16. Phosphoenolpyruvate:3-phosphoshikimate 5-O-(1-carboxyvinyl)-transferase (MNXR4464_i), EC 2.5.1.19
   3-phosphoshikimate + phosphoenolpyruvate <-> 5-O-(1-carboxylatovinyl)-3-phosphonatoshikimate + phosphate  (intracellular)
   Genes: SAVC_06575
   KEGG R03460

17. Chorismate pyruvate-lyase (amino-accepting) (MNXR32743_i), EC 4.1.3.27
   H(+) + anthranilate + pyruvate + L-glutamate <-> chorismate(2-) + L-glutamine zwitterion  (intracellular)
   Genes: SAVC_06085 or SAVC_06090
   KEGG R00986

18. Chorismate pyruvatemutase (MNXR1159_i), EC 5.4.99.5
   chorismate(2-) <-> prephenate  (intracellular)
   Genes: SAVC_07460 or SAVC_07895
   KEGG R01715

19. L-Phenylalanine:oxygen oxidoreductase (deaminating) (MNXR10200_i), EC 1.4.3.2
   H2O + dioxygen + L-phenylalanine <-> NH4(+) + keto-phenylpyruvate + hydrogen peroxide  (intracellular)
   Genes: SAVC_03250 or SAVC_12260
   KEGG R00689

20. L-Tyrosine:oxygen oxidoreductase (deaminating) (MNXR14134_i), EC 1.4.3.2
   H(+) + H2O + dioxygen + L-tyrosine zwitterion <-> H(+) + NH4(+) + 3-(4-hydroxyphenyl)pyruvate + hydrogen peroxide  (intracellular)
   Genes: SAVC_03250 or SAVC_12260
   KEGG R00729

21. L-tyrosine:pyruvate aminotransferase (MNXR18726_i), EC 2.6.1.58
   pyruvate + L-tyrosine zwitterion <-> 3-(4-hydroxyphenyl)pyruvate + L-alanine zwitterion  (intracellular)
   Genes: SAVC_03250 or SAVC_12260
   KEGG R09254

22. L-phenylalanine:pyruvate aminotransferase (MNXR8072_i), EC 2.6.1.58
   pyruvate + L-phenylalanine <-> keto-phenylpyruvate + L-alanine zwitterion  (intracellular)
   Genes: SAVC_03250 or SAVC_12260
   KEGG R00692

23. L-Phenylalanine:2-oxoglutarate aminotransferase (MNXR32168_i), EC 2.6.1.1, 2.6.1.24, 2.6.1.42, 2.6.1.5, 2.6.1.57, 2.6.1.58, 2.6.1.60, 2.6.1.7, 2.6.1.9
   2-oxoglutarate + L-phenylalanine <-> keto-phenylpyruvate + L-glutamate  (intracellular)
   Genes: SAVC_03250 or SAVC_12260
   KEGG R00694

24. L-serine hydro-lyase (adding indole; L-tryptophan-forming) (MNXR5140_i), EC 4.2.1.122, 4.2.1.20
   H2O + L-tryptophan zwitterion <-> indole + L-serine  (intracellular)
   Genes: SAVC_06110 or SAVC_06115
   KEGG R00674

25. Phosphoenolpyruvate:D-erythrose-4-phosphate C-(1-carboxyvinyl)transferase (phosphate hydrolysing, 2-carboxy-2-oxoethyl-forming) (MNXR1486_i), EC 2.5.1.54, 4.1.2.15
   H2O + D-erythrose 4-phosphate(2-) + phosphoenolpyruvate <-> 7-phospho-2-dehydro-3-deoxy-D-arabino-heptonate + phosphate  (intracellular)
   Genes: SAVC_07895
   KEGG R01826

26. 2-Dehydro-3-deoxy-D-arabino-heptonate 7-phosphate phosphate-lyase (cyclyzing) (MNXR1594_i), EC 4.2.3.4, 4.6.1.3
   (-)-3-dehydroquinate + phosphate <-> 7-phospho-2-dehydro-3-deoxy-D-arabino-heptonate  (intracellular)
   Genes: SAVC_06580
   KEGG R03083

27. N-(5-Phospho-D-ribosyl)anthranilate:pyrophosphate phosphoribosyl-transferase (MNXR55047_i), EC 2.4.2.18
   anthranilate + 5-phosphoribosyl diphosphate <-> diphosphate(3-) + N-(5-phosphonato-beta-D-ribosyl)anthranilate  (intracellular)
   Genes: SAVC_06095
   KEGG R01073

28. N-(5-Phospho-beta-D-ribosyl)anthranilate ketol-isomerase (MNXR4422_i), EC 5.3.1.24
   N-(5-phosphonato-beta-D-ribosyl)anthranilate <-> 1-(2-carboxylatophenylamino)-1-deoxy-D-ribulose 5-phosphate(3-)  (intracellular)
   Genes: SAVC_06105
   KEGG R03509

29. 3-Dehydroquinate hydro-lyase (MNXR55233_i), EC 4.2.1.10
   H2O + 3-Dehydroshikimate <-> (-)-3-dehydroquinate  (intracellular)
   Genes: SAVC_03670
   KEGG R03084

Genes: SAVC_06110, SAVC_06115, SAVC_03250, SAVC_12260, SAVC_07895, SAVC_06585, SAVC_06100, SAVC_06105, SAVC_06095, SAVC_06085, SAVC_06090, SAVC_07460, SAVC_08840, SAVC_06075, SAVC_06575, SAVC_06935, SAVC_07235, SAVC_03670, SAVC_06580